Cysteine Metabolism in Actinomyces graevenitzii C83
Subsystem of EMBL GEMs Actinomyces graevenitzii C83, a genome-scale metabolic model of Actinomyces graevenitzii C83. It holds 8 reactions and 6 genes.
The model file names no subsystems; reactions are grouped by the subsystem or pathway that their identifiers have in BiGG, VMH, KEGG or MetaCyc, so a group may be only a fragment of its pathway.

- Cys-Gly + H2O → L-Cysteine + Glycine in the cytosol. Alanyl aminopeptidase (cys-gly) (EC 3.4.13.18), encoded by WP_005984395.1 or WP_005984974.1 or WP_005985071.1.
- O-Acetyl-L-serine + Reduced thioredoxin + Thiosulfate ⇌ Acetate + L-Cysteine + H+ + Sulfite + Oxidized thioredoxin in the cytosol. Cysteine synthase  Thiosulfate (EC 2.5.1.47, 2.5.1.49, 4.2.99.8), encoded by WP_005985510.1.
- L-Cysteine → L-Alanine + Sulfur in the cytosol. Cysteine desulfurase, encoded by WP_005984395.1.
- ATP + GTP + H2O + Sulfate → Adenosine 5'-phosphosulfate + GDP + Phosphate + Diphosphate in the cytosol. Sulfate adenyltransferase (EC 2.7.7.4), encoded by WP_005987214.1.
- Acetyl-CoA + L-Serine ⇌ O-Acetyl-L-serine + Coenzyme A in the cytosol. Serine O-acetyltransferase (EC 2.3.1.30), encoded by WP_081466819.1.
- O-Acetyl-L-serine + Hydrogen sulfide → Acetate + L-Cysteine + H+ in the cytosol. Cysteine synthase (EC 2.5.1.65), encoded by WP_005985510.1.
- O-Acetyl-L-serine + Hydrogen sulfide → Acetate + L-Cysteine in the cytosol. Cysteine synthase (EC 2.5.1.47, 2.5.1.65), encoded by WP_005985510.1.
- O-Acetyl-L-serine + Thiosulfate → Acetate + S-Sulfo-L-cysteine in the cytosol. O-acetyl-L-serine sulfhydrylase (EC 2.5.1.47), encoded by WP_005985510.1.

Genes: WP_005985510.1, WP_005984395.1, WP_005984974.1, WP_005985071.1, WP_005987214.1, WP_081466819.1